One subsystem of AGORA2 Bacteroides uniformis CL03T00C23, a genome-scale metabolic model of Bacteroides uniformis CL03T00C23, version 2.01: 7 reactions and 14 genes.

reaction | equation | compartment | EC | gene rule | PMID
S-Alkyl-L-cysteine S-oxide alkyl-sulfenate-lyase | S-Alkyl-L-cysteine S-oxide <-> 2-aminoacrylic acid + Alkyl sulfenate | cytosol | - | HMPREF1072_RS16585 or HMPREF1072_RS11445 or WP_005836549.1 or WP_005835307.1 | -
thiol-containing-reductant:hydroperoxide oxidoreductase | 2 Aryl thiol + Hydroperoxide <-> H2O + alcohol + Oxidized thiol-containing reductant (R-S-S-R) | cytosol | - | ahpC [WP_005826106.1] or bcp [WP_005831763.1] | -
2-mercaptoethanesulfonate,acetoacetate:NADP+ oxidoreductase | Acetoacetate + Coenzyme M + NADP+ <-> CO2 + NADPH + 2-(2-Oxopropylthio)ethanesulfonate | cytosol | - | WP_034522730.1 | -
S-Methyl-3-phospho-1-thio-D-glycerate phosphohydrolase | H2O + S-Methyl-3-phospho-1-thio-D-glycerate <-> H+ + S-Methyl-1-thio-D-glycerate + phosphate | cytosol | - | WP_005835242.1 or HMPREF1072_RS11215 or HMPREF1072_RS12005 | -
Sulfate adenyltransferase | ATP + GTP + H2O + sulfate -> 5-adenylyl sulfate(2-) + GDP + phosphate + Diphosphate | cytosol | 2.7.7.4 | HMPREF1072_RS14620 and HMPREF1072_RS14625 | -
Thioredoxin reductase (EC 1.8.1.9) | H+ + NADPH + Oxidized thioredoxin <-> NADP+ + Reduced thioredoxin | cytosol | 1.8.1.9 | HMPREF1072_RS02785 | -
Thiosulfate thiol sulfurtransferase | 2 Reduced glutathione + thiosulfate(2-) <-> Oxidized glutathione + Hydrogen sulfide + Sulfite | cytosol | - | QWU49_RS05930 [WP_008661986.1] | -

Genes: HMPREF1072_RS16585, HMPREF1072_RS11445, WP_005836549.1, WP_005835307.1, ahpC, bcp, WP_034522730.1, WP_005835242.1, HMPREF1072_RS11215, HMPREF1072_RS12005, HMPREF1072_RS14620, HMPREF1072_RS14625, HMPREF1072_RS02785, QWU49_RS05930

Subsystem: Sulfur metabolism